Pathway: Xylene degradation - Cupriavidus sp. USMAA2-4
KEGG pathway cuu00622
Organism: Cupriavidus sp. USMAA2-4 (Prokaryotes > Bacteria > Betaproteobacteria > Cupriavidus)
Projected from a reference pathway through KEGG orthologs, so not all of it need apply to this organism.
Class: Metabolism > Xenobiotics biodegradation and metabolism

[Catechol meta-cleavage, catechol => acetyl-CoA / 4-methylcatechol => propanoyl-CoA (module M00569, complete in this genome)]
(1) Catechol => 2-Hydroxymuconate semialdehyde. Catechol + Oxygen <=> 2-Hydroxymuconate semialdehyde (R00816, EC 1.13.11.2). Catalysed by catechol 2,3-dioxygenase: BKK79_35190.
(2) 2-Hydroxymuconate semialdehyde => 2-Hydroxymuconate. 2-Hydroxymuconate semialdehyde + NAD+ + H2O <=> 2-Hydroxymuconate + NADH + H+ (R02762, EC 1.2.1.85). Catalysed by aminomuconate-semialdehyde/2-hydroxymuconate-6-semialdehyde dehydrogenase: BKK79_23895, BKK79_35185.
(3) 2-Hydroxymuconate <=> gamma-Oxalocrotonate (R03966, EC 5.3.2.6). Catalysed by 4-oxalocrotonate tautomerase: BKK79_13720, BKK79_16565, BKK79_27135, BKK79_35170.
(4) gamma-Oxalocrotonate => 2-Hydroxy-2,4-pentadienoate. gamma-Oxalocrotonate <=> 2-Hydroxy-2,4-pentadienoate + CO2 (R02602, EC 4.1.1.77). Catalysed by 2-oxo-3-hexenedioate decarboxylase: BKK79_23880, BKK79_35175.
(5) 2-Hydroxy-2,4-pentadienoate => 4-Hydroxy-2-oxopentanoate. 2-Hydroxy-2,4-pentadienoate + H2O <=> 4-Hydroxy-2-oxopentanoate (R02601, EC 4.2.1.80). Catalysed by 2-keto-4-pentenoate hydratase: BKK79_06810, BKK79_21530, BKK79_23510, BKK79_23885; 2-oxopent-4-enoate/cis-2-oxohex-4-enoate hydratase: BKK79_35180.
(6) 4-Hydroxy-2-oxopentanoate => Pyruvate + Acetaldehyde. Acetaldehyde + Pyruvate <=> 4-Hydroxy-2-oxopentanoate (R00750, EC 4.1.3.39). Catalysed by 4-hydroxy 2-oxovalerate aldolase: BKK79_07010.
(7) Acetaldehyde <=> Acetyl-CoA. Acetaldehyde + CoA + NAD+ <=> Acetyl-CoA + NADH + H+ (R00228, EC 1.2.1.10). Catalysed by acetaldehyde dehydrogenase: BKK79_07015.
(8) New starting compound: 4-Methylcatechol => 2-Hydroxy-5-methyl-cis,cis-muconic semialdehyde. 4-Methylcatechol + Oxygen <=> 2-Hydroxy-5-methyl-cis,cis-muconic semialdehyde (R05295, EC 1.13.11.2). Catalysed by catechol 2,3-dioxygenase: BKK79_35190.
(9) 2-Hydroxy-5-methyl-cis,cis-muconic semialdehyde => 2-Hydroxy-5-methyl-cis,cis-muconate. 2-Hydroxy-5-methyl-cis,cis-muconic semialdehyde + NAD+ + H2O <=> 2-Hydroxy-5-methyl-cis,cis-muconate + NADH + H+ (R05353, EC 1.2.1.85). Catalysed by aminomuconate-semialdehyde/2-hydroxymuconate-6-semialdehyde dehydrogenase: BKK79_23895, BKK79_35185.
(10) 2-Hydroxy-5-methyl-cis,cis-muconate <=> 2-Oxo-5-methyl-cis-muconate (R05389, EC 5.3.2.6). Catalysed by 4-oxalocrotonate tautomerase: BKK79_13720, BKK79_16565, BKK79_27135, BKK79_35170.
(11) 2-Oxo-5-methyl-cis-muconate => 2-Hydroxy-cis-hex-2,4-dienoate. 2-Oxo-5-methyl-cis-muconate <=> 2-Hydroxy-cis-hex-2,4-dienoate + CO2 (R05374, EC 4.1.1.77). Catalysed by 2-oxo-3-hexenedioate decarboxylase: BKK79_23880, BKK79_35175.
(12) 2-Hydroxy-cis-hex-2,4-dienoate => 4-Hydroxy-2-oxohexanoic acid. 2-Hydroxy-cis-hex-2,4-dienoate + H2O <=> 4-Hydroxy-2-oxohexanoic acid (R05864, EC 4.2.1.132). Catalysed by 2-oxopent-4-enoate/cis-2-oxohex-4-enoate hydratase: BKK79_35180.
(13) 4-Hydroxy-2-oxohexanoic acid => Pyruvate + Propanal. Reaction R05298. No gene is listed for this step.
(14) Propanal <=> Propanoyl-CoA. Reaction R09097. No gene is listed for this step.

[Benzoate degradation, benzoate => catechol / methylbenzoate => methylcatechol (module M00551, complete in this genome)]
(1) Benzoate => (1R,6S)-1,6-Dihydroxycyclohexa-2,4-diene-1-carboxylate. Benzoate + NADH + H+ + Oxygen <=> (1R,6S)-1,6-Dihydroxycyclohexa-2,4-diene-1-carboxylate + NAD+ (R05621, EC 1.14.12.10). Catalysed by benzoate/toluate 1,2-dioxygenase subunit alpha: BKK79_23970; benzoate/toluate 1,2-dioxygenase subunit beta: BKK79_23965; benzoate/toluate 1,2-dioxygenase reductase component: BKK79_23960.
(2) (1R,6S)-1,6-Dihydroxycyclohexa-2,4-diene-1-carboxylate => Catechol. (1R,6S)-1,6-Dihydroxycyclohexa-2,4-diene-1-carboxylate + NAD+ <=> Catechol + NADH + CO2 + H+ (R00813, EC 1.3.1.25). Catalysed by dihydroxycyclohexadiene carboxylate dehydrogenase: benD (BKK79_23955).
(3) New starting compound: Toluate => cis-1,2-Dihydroxy-4-methylcyclohexa-3,5-diene-1-carboxylate. Toluate + Oxygen + NADH + H+ <=> cis-1,2-Dihydroxy-4-methylcyclohexa-3,5-diene-1-carboxylate + NAD+ (R05290, EC 1.14.12.-). Catalysed by benzoate/toluate 1,2-dioxygenase subunit alpha: BKK79_23970; benzoate/toluate 1,2-dioxygenase subunit beta: BKK79_23965; benzoate/toluate 1,2-dioxygenase reductase component: BKK79_23960.
(4) cis-1,2-Dihydroxy-4-methylcyclohexa-3,5-diene-1-carboxylate => 4-Methylcatechol. cis-1,2-Dihydroxy-4-methylcyclohexa-3,5-diene-1-carboxylate + NAD+ <=> 4-Methylcatechol + CO2 + NADH + H+ (R05292, EC 1.3.1.67). Catalysed by dihydroxycyclohexadiene carboxylate dehydrogenase: benD.
(5) New starting compound: o-Toluate => 1,2-Dihydroxy-6-methylcyclohexa-3,5-dienecarboxylate. o-Toluate + Oxygen + NADH + H+ <=> 1,2-Dihydroxy-6-methylcyclohexa-3,5-dienecarboxylate + NAD+ (R05428, EC 1.14.12.-). Catalysed by benzoate/toluate 1,2-dioxygenase subunit alpha: BKK79_23970; benzoate/toluate 1,2-dioxygenase subunit beta: BKK79_23965; benzoate/toluate 1,2-dioxygenase reductase component: BKK79_23960.
(6) 1,2-Dihydroxy-6-methylcyclohexa-3,5-dienecarboxylate => 2,3-Dihydroxytoluene. 1,2-Dihydroxy-6-methylcyclohexa-3,5-dienecarboxylate + NAD+ <=> 2,3-Dihydroxytoluene + NADH + CO2 + H+ (R05314, EC 1.3.1.68). Catalysed by dihydroxycyclohexadiene carboxylate dehydrogenase: benD.
(7) New starting compound: m-Methylbenzoate => 1,6-Dihydroxy-5-methylcyclohexa-2,4-dienecarboxylate. m-Methylbenzoate + NADH + Oxygen + H+ <=> 1,6-Dihydroxy-5-methylcyclohexa-2,4-dienecarboxylate + NAD+ (R05665, EC 1.14.12.-). Catalysed by benzoate/toluate 1,2-dioxygenase subunit alpha: BKK79_23970; benzoate/toluate 1,2-dioxygenase subunit beta: BKK79_23965; benzoate/toluate 1,2-dioxygenase reductase component: BKK79_23960.
(8) 1,6-Dihydroxy-5-methylcyclohexa-2,4-dienecarboxylate => 2,3-Dihydroxytoluene. 1,6-Dihydroxy-5-methylcyclohexa-2,4-dienecarboxylate + NAD+ <=> 2,3-Dihydroxytoluene + CO2 + NADH + H+ (R05309, EC 1.3.1.-). Catalysed by dihydroxycyclohexadiene carboxylate dehydrogenase: benD.

[Xylene degradation, xylene => methylbenzoate (module M00537, partly present)]
(1) p-Xylene => 4-Methylbenzyl alcohol. Reaction R05288. No gene is listed for this step.
(2) 4-Methylbenzyl alcohol => p-Tolualdehyde. 4-Methylbenzyl alcohol + NAD+ <=> p-Tolualdehyde + NADH + H+ (R05282, EC 1.1.1.90). Catalysed by aryl-alcohol dehydrogenase: BKK79_30805.
(3) p-Tolualdehyde => Toluate. p-Tolualdehyde + NADP+ + H2O <=> Toluate + NADPH + H+ (R05289, EC 1.2.1.28). Catalysed by benzaldehyde dehydrogenase (NAD): BKK79_00455, BKK79_28100.
(4) New starting compound: o-Xylene => 2-Methylbenzyl alcohol. Reaction R05442. No gene is listed for this step.
(5) 2-Methylbenzyl alcohol => 2-Methylbenzaldehyde. 2-Methylbenzyl alcohol + NAD+ <=> 2-Methylbenzaldehyde + NADH + H+ (R05348, EC 1.1.1.90). Catalysed by aryl-alcohol dehydrogenase: BKK79_30805.
(6) 2-Methylbenzaldehyde => o-Toluate. 2-Methylbenzaldehyde + NADP+ + H2O <=> o-Toluate + NADPH + H+ (R05663, EC 1.2.1.28). Catalysed by benzaldehyde dehydrogenase (NAD): BKK79_00455, BKK79_28100.
(7) New starting compound: m-Xylene => 3-Methylbenzyl alcohol. Reaction R05443. No gene is listed for this step.
(8) 3-Methylbenzyl alcohol => 3-Methylbenzaldehyde. 3-Methylbenzyl alcohol + NAD+ <=> 3-Methylbenzaldehyde + NADH + H+ (R05347, EC 1.1.1.90). Catalysed by aryl-alcohol dehydrogenase: BKK79_30805.
(9) 3-Methylbenzaldehyde => m-Methylbenzoate. 3-Methylbenzaldehyde + NADP+ + H2O <=> m-Methylbenzoate + NADPH + H+ (R05664, EC 1.2.1.28). Catalysed by benzaldehyde dehydrogenase (NAD): BKK79_00455, BKK79_28100.

[Further reactions]
* Toluate => cis-1,2-Dihydroxy-4-methylcyclohexa-3,5-diene-1-carboxylate. Toluate + Oxygen + NADPH + H+ <=> cis-1,2-Dihydroxy-4-methylcyclohexa-3,5-diene-1-carboxylate + NADP+ (R05291, EC 1.14.12.-). Catalysed by benzoate/toluate 1,2-dioxygenase subunit alpha: BKK79_23970; benzoate/toluate 1,2-dioxygenase subunit beta: BKK79_23965; benzoate/toluate 1,2-dioxygenase reductase component: BKK79_23960.
* cis-1,2-Dihydroxy-4-methylcyclohexa-3,5-diene-1-carboxylate => 4-Methylcatechol. cis-1,2-Dihydroxy-4-methylcyclohexa-3,5-diene-1-carboxylate + NADP+ <=> 4-Methylcatechol + CO2 + NADPH + H+ (R05293, EC 1.3.1.67). Catalysed by dihydroxycyclohexadiene carboxylate dehydrogenase: benD.
* 2,3-Dihydroxytoluene => 2-Hydroxy-6-keto-2,4-heptadienoate. 2,3-Dihydroxytoluene + Oxygen <=> 2-Hydroxy-6-keto-2,4-heptadienoate (R04089, EC 1.13.11.2). Catalysed by catechol 2,3-dioxygenase: BKK79_35190.

[Modules complete in this genome]
* Benzoate degradation, benzoate => catechol / methylbenzoate => methylcatechol (M00551)
* Catechol meta-cleavage, catechol => acetyl-CoA / 4-methylcatechol => propanoyl-CoA (M00569)
